iBWG_1329 (pascalaldo/bigg_models_data): Histidine Metabolism
Organism: an organism or community that the file does not name
10 reactions and 9 genes.

1. phosphoribosylpyrophosphate synthetase, EC 2.7.6.1
   alpha-D-Ribose 5-phosphate + ATP <-> H+ + AMP + 5-Phospho-alpha-D-ribose 1-diphosphate  (cytosol)
   Genes: BWG_1032

2. ATP phosphoribosyltransferase, EC 2.4.2.17
   5-Phospho-alpha-D-ribose 1-diphosphate + ATP -> 1-(5-Phosphoribosyl)-ATP + Diphosphate  (cytosol)
   Genes: BWG_1810

3. phosphoribosyl-ATP pyrophosphatase, EC 3.6.1.31
   H2O + 1-(5-Phosphoribosyl)-ATP -> 1-(5-Phosphoribosyl)-AMP + H+ + Diphosphate  (cytosol)
   Genes: BWG_1817

4. phosphoribosyl-AMP cyclohydrolase, EC 3.5.4.19
   1-(5-Phosphoribosyl)-AMP + H2O -> 1-(5-Phosphoribosyl)-5-[(5-phosphoribosylamino)methylideneamino]imidazole-4-carboxamide  (cytosol)
   Genes: BWG_1817

5. 1-(5-phosphoribosyl)-5-[(5-phosphoribosylamino)methylideneamino)imidazole-4-carboxamide isomerase, EC 5.3.1.16
   1-(5-Phosphoribosyl)-5-[(5-phosphoribosylamino)methylideneamino]imidazole-4-carboxamide <-> 5-[(5-phospho-1-deoxyribulos-1-ylamino)methylideneamino]-1-(5-phosphoribosyl)imidazole-4-carboxamide  (cytosol)
   Genes: BWG_1815

6. Imidazole-glycerol-3-phosphate synthase, EC 2.4.2.-, 4.1.3.-, 4.3.2.
   L-Glutamine + 5-[(5-phospho-1-deoxyribulos-1-ylamino)methylideneamino]-1-(5-phosphoribosyl)imidazole-4-carboxamide -> H+ + D-erythro-1-(Imidazol-4-yl)glycerol 3-phosphate + 5-Amino-1-(5-Phospho-D-ribosyl)imidazole-4-carboxamide + L-Glutamate  (cytosol)
   Genes: BWG_1814 and BWG_1816

7. imidazoleglycerol-phosphate dehydratase, EC 4.2.1.19
   D-erythro-1-(Imidazol-4-yl)glycerol 3-phosphate -> 3-(Imidazol-4-yl)-2-oxopropyl phosphate + H2O  (cytosol)
   Genes: BWG_1813

8. histidinol-phosphate transaminase, EC 2.6.1.9
   L-Glutamate + 3-(Imidazol-4-yl)-2-oxopropyl phosphate -> 2-Oxoglutarate + L-Histidinol phosphate  (cytosol)
   Genes: BWG_1812

9. histidinol-phosphatase, EC 3.1.3.15
   L-Histidinol phosphate + H2O -> Phosphate + L-Histidinol  (cytosol)
   Genes: BWG_1813

10. histidinol dehydrogenase, EC 1.1.1.23
   L-Histidinol + H2O + 2 NAD+ -> 2 NADH + 3 H+ + L-Histidine  (cytosol)
   Genes: BWG_1811

Genes: BWG_1810, BWG_1811, BWG_1813, BWG_1812, BWG_1814, BWG_1816, BWG_1817, BWG_1815, BWG_1032